The Consensus Genome-Scale Metabolic Model of Yeast (hongzhonglu/digital_cell_course): Glycerophospholipid metabolism
Organism: Saccharomyces cerevisiae S288C
95 reactions and 16 genes.

1. glycerol-3-phosphate dehydrogenase (fad), EC 1.1.5.3
   FAD + glycerol 3-phosphate + H+ => dihydroxyacetone phosphate + FADH2  (mitochondrion)
   Genes: GUT2
   Note: model.S(606,384) curated (PR #222)

2. glycerol-3-phosphate dehydrogenase (NAD), EC 1.1.1.8
   dihydroxyacetone phosphate + H+ + NADH => glycerol 3-phosphate + NAD  (cytoplasm)
   Genes: GPD1 or GPD2
   Evidence: PMID 8196651

3. phosphoethanolamine cytidyltransferase, EC 2.7.7.14
   CTP + H+ + O-phosphoethanolamine => CDP-ethanolamine + diphosphate  (cytoplasm)
   Genes: ECT1

4. CDP-diacylglycerol synthase (1-16:0, 2-16:1), ER membrane, EC 2.7.7.41
   H+ + phosphatidate (1-16:0, 2-16:1) + CTP <=> diphosphate + CDP-diacylglycerol (1-16:0, 2-16:1)  (endoplasmic reticulum membrane)
   Genes: CDS1
   Evidence: PMID 22345606

5. PS synthase (1-16:0, 2-16:1), ER membrane, EC 2.7.8.8
   CDP-diacylglycerol (1-16:0, 2-16:1) + L-serine => 2 H+ + CMP + phosphatidyl-L-serine (1-16:0, 2-16:1)  (endoplasmic reticulum membrane)
   Genes: CHO1
   Evidence: PMID 22345606
   Note: model.S(1281,1138) curated (PR #222)

6. CDP-diacylglycerol synthase (1-16:1, 2-16:1), ER membrane, EC 2.7.7.41
   H+ + phosphatidate (1-16:1, 2-16:1) + CTP <=> diphosphate + CDP-diacylglycerol (1-16:1, 2-16:1)  (endoplasmic reticulum membrane)
   Genes: CDS1
   Evidence: PMID 22345606

7. PS synthase (1-16:1, 2-16:1), ER membrane, EC 2.7.8.8
   CDP-diacylglycerol (1-16:1, 2-16:1) + L-serine => 2 H+ + CMP + phosphatidyl-L-serine (1-16:1, 2-16:1)  (endoplasmic reticulum membrane)
   Genes: CHO1
   Evidence: PMID 22345606
   Note: model.S(1281,1139) curated (PR #222)

8. CDP-diacylglycerol synthase (1-18:0, 2-16:1), ER membrane, EC 2.7.7.41
   H+ + phosphatidate (1-18:0, 2-16:1) + CTP <=> diphosphate + CDP-diacylglycerol (1-18:0, 2-16:1)  (endoplasmic reticulum membrane)
   Genes: CDS1
   Evidence: PMID 22345606

9. PS synthase (1-18:0, 2-16:1), ER membrane, EC 2.7.8.8
   CDP-diacylglycerol (1-18:0, 2-16:1) + L-serine => 2 H+ + CMP + phosphatidyl-L-serine (1-18:0, 2-16:1)  (endoplasmic reticulum membrane)
   Genes: CHO1
   Evidence: PMID 22345606
   Note: model.S(1281,1140) curated (PR #222)

10. CDP-diacylglycerol synthase (1-16:0, 2-18:1), ER membrane, EC 2.7.7.41
   H+ + phosphatidate (1-16:0, 2-18:1) + CTP <=> diphosphate + CDP-diacylglycerol (1-16:0, 2-18:1)  (endoplasmic reticulum membrane)
   Genes: CDS1
   Evidence: PMID 22345606

11. PS synthase (1-16:0, 2-18:1), ER membrane, EC 2.7.8.8
   CDP-diacylglycerol (1-16:0, 2-18:1) + L-serine => 2 H+ + CMP + phosphatidyl-L-serine (1-16:0, 2-18:1)  (endoplasmic reticulum membrane)
   Genes: CHO1
   Evidence: PMID 22345606
   Note: model.S(1281,1142) curated (PR #222)

12. CDP-diacylglycerol synthase (1-16:1, 2-18:1), ER membrane, EC 2.7.7.41
   H+ + phosphatidate (1-16:1, 2-18:1) + CTP <=> diphosphate + CDP-diacylglycerol (1-16:1, 2-18:1)  (endoplasmic reticulum membrane)
   Genes: CDS1
   Evidence: PMID 22345606

13. PS synthase (1-16:1, 2-18:1), ER membrane, EC 2.7.8.8
   CDP-diacylglycerol (1-16:1, 2-18:1) + L-serine => 2 H+ + CMP + phosphatidyl-L-serine (1-16:1, 2-18:1)  (endoplasmic reticulum membrane)
   Genes: CHO1
   Evidence: PMID 22345606
   Note: model.S(1281,1143) curated (PR #222)

14. CDP-diacylglycerol synthase (1-18:0, 2-18:1), ER membrane, EC 2.7.7.41
   H+ + phosphatidate (1-18:0, 2-18:1) + CTP <=> diphosphate + CDP-diacylglycerol (1-18:0, 2-18:1)  (endoplasmic reticulum membrane)
   Genes: CDS1
   Evidence: PMID 22345606

15. PS synthase (1-18:0, 2-18:1), ER membrane, EC 2.7.8.8
   CDP-diacylglycerol (1-18:0, 2-18:1) + L-serine => 2 H+ + CMP + phosphatidyl-L-serine (1-18:0, 2-18:1)  (endoplasmic reticulum membrane)
   Genes: CHO1
   Evidence: PMID 22345606
   Note: model.S(1281,1144) curated (PR #222)

16. PS decarboxylase (1-16:0, 2-16:1), mitochondrial membrane, EC 4.1.1.65
   phosphatidyl-L-serine (1-16:0, 2-16:1) => CO2 + phosphatidylethanolamine (1-16:0, 2-16:1)  (mitochondrial membrane)
   Genes: PSD1
   Evidence: PMID 22345606
   Note: model.S(1588,1156) curated (PR #222)

17. PS decarboxylase (1-16:1, 2-16:1), mitochondrial membrane, EC 4.1.1.65
   phosphatidyl-L-serine (1-16:1, 2-16:1) => CO2 + phosphatidylethanolamine (1-16:1, 2-16:1)  (mitochondrial membrane)
   Genes: PSD1
   Evidence: PMID 22345606
   Note: model.S(1588,1157) curated (PR #222)

18. PS decarboxylase (1-18:0, 2-16:1), mitochondrial membrane, EC 4.1.1.65
   phosphatidyl-L-serine (1-18:0, 2-16:1) => CO2 + phosphatidylethanolamine (1-18:0, 2-16:1)  (mitochondrial membrane)
   Genes: PSD1
   Evidence: PMID 22345606
   Note: model.S(1588,1158) curated (PR #222)

19. PS decarboxylase (1-16:0, 2-18:1), mitochondrial membrane, EC 4.1.1.65
   phosphatidyl-L-serine (1-16:0, 2-18:1) => CO2 + phosphatidylethanolamine (1-16:0, 2-18:1)  (mitochondrial membrane)
   Genes: PSD1
   Evidence: PMID 22345606
   Note: model.S(1588,1160) curated (PR #222)

20. PS decarboxylase (1-16:1, 2-18:1), mitochondrial membrane, EC 4.1.1.65
   phosphatidyl-L-serine (1-16:1, 2-18:1) => CO2 + phosphatidylethanolamine (1-16:1, 2-18:1)  (mitochondrial membrane)
   Genes: PSD1
   Evidence: PMID 22345606
   Note: model.S(1588,1161) curated (PR #222)

21. PS decarboxylase (1-18:0, 2-18:1), mitochondrial membrane, EC 4.1.1.65
   phosphatidyl-L-serine (1-18:0, 2-18:1) => CO2 + phosphatidylethanolamine (1-18:0, 2-18:1)  (mitochondrial membrane)
   Genes: PSD1
   Evidence: PMID 22345606
   Note: model.S(1588,1162) curated (PR #222)

22. PE methyltransferase (1-16:0, 2-16:1), ER membrane, EC 2.1.1.17, 2.1.1.71
   phosphatidylethanolamine (1-16:0, 2-16:1) + S-adenosyl-L-methionine => H+ + S-adenosyl-L-homocysteine + phosphatidyl-N-methylethanolamine (1-16:0, 2-16:1)  (endoplasmic reticulum membrane)
   Genes: CHO2 or OPI3
   Evidence: PMID 22345606

23. phosphatidyl-N-methylethanolamine methyltransferase (1-16:0, 2-16:1), ER membrane, EC 2.1.1.17, 2.1.1.71
   S-adenosyl-L-methionine + phosphatidyl-N-methylethanolamine (1-16:0, 2-16:1) => H+ + S-adenosyl-L-homocysteine + phosphatidyl-N,N-dimethylethanolamine (1-16:0, 2-16:1)  (endoplasmic reticulum membrane)
   Genes: OPI3
   Evidence: PMID 22345606

24. phosphatidyl-N,N-dimethylethanolamine methyltransferase (1-16:0, 2-16:1), ER membrane, EC 2.1.1.17, 2.1.1.71
   S-adenosyl-L-methionine + phosphatidyl-N,N-dimethylethanolamine (1-16:0, 2-16:1) => H+ + S-adenosyl-L-homocysteine + phosphatidylcholine (1-16:0, 2-16:1)  (endoplasmic reticulum membrane)
   Genes: OPI3
   Evidence: PMID 22345606

25. PE methyltransferase (1-16:1, 2-16:1), ER membrane, EC 2.1.1.17, 2.1.1.71
   S-adenosyl-L-methionine + phosphatidylethanolamine (1-16:1, 2-16:1) => H+ + S-adenosyl-L-homocysteine + phosphatidyl-N-methylethanolamine (1-16:1, 2-16:1)  (endoplasmic reticulum membrane)
   Genes: CHO2 or OPI3
   Evidence: PMID 22345606

26. phosphatidyl-N-methylethanolamine methyltransferase (1-16:1, 2-16:1), ER membrane, EC 2.1.1.17, 2.1.1.71
   S-adenosyl-L-methionine + phosphatidyl-N-methylethanolamine (1-16:1, 2-16:1) => H+ + S-adenosyl-L-homocysteine + phosphatidyl-N,N-dimethylethanolamine (1-16:1, 2-16:1)  (endoplasmic reticulum membrane)
   Genes: OPI3
   Evidence: PMID 22345606

27. phosphatidyl-N,N-dimethylethanolamine methyltransferase (1-16:1, 2-16:1), ER membrane, EC 2.1.1.17, 2.1.1.71
   S-adenosyl-L-methionine + phosphatidyl-N,N-dimethylethanolamine (1-16:1, 2-16:1) => H+ + S-adenosyl-L-homocysteine + phosphatidylcholine (1-16:1, 2-16:1)  (endoplasmic reticulum membrane)
   Genes: OPI3
   Evidence: PMID 22345606

28. PE methyltransferase (1-18:0, 2-16:1), ER membrane, EC 2.1.1.17, 2.1.1.71
   S-adenosyl-L-methionine + phosphatidylethanolamine (1-18:0, 2-16:1) => H+ + S-adenosyl-L-homocysteine + phosphatidyl-N-methylethanolamine (1-18:0, 2-16:1)  (endoplasmic reticulum membrane)
   Genes: CHO2 or OPI3
   Evidence: PMID 22345606

29. phosphatidyl-N-methylethanolamine methyltransferase (1-18:0, 2-16:1), ER membrane, EC 2.1.1.17, 2.1.1.71
   S-adenosyl-L-methionine + phosphatidyl-N-methylethanolamine (1-18:0, 2-16:1) => H+ + S-adenosyl-L-homocysteine + phosphatidyl-N,N-dimethylethanolamine (1-18:0, 2-16:1)  (endoplasmic reticulum membrane)
   Genes: OPI3
   Evidence: PMID 22345606

30. phosphatidyl-N,N-dimethylethanolamine methyltransferase (1-18:0, 2-16:1), ER membrane, EC 2.1.1.17, 2.1.1.71
   S-adenosyl-L-methionine + phosphatidyl-N,N-dimethylethanolamine (1-18:0, 2-16:1) => H+ + S-adenosyl-L-homocysteine + phosphatidylcholine (1-18:0, 2-16:1)  (endoplasmic reticulum membrane)
   Genes: OPI3
   Evidence: PMID 22345606

31. PE methyltransferase (1-18:1, 2-16:1), ER membrane, EC 2.1.1.17, 2.1.1.71
   S-adenosyl-L-methionine + phosphatidylethanolamine (1-18:1, 2-16:1) => H+ + S-adenosyl-L-homocysteine + phosphatidyl-N-methylethanolamine (1-18:1, 2-16:1)  (endoplasmic reticulum membrane)
   Genes: CHO2 or OPI3
   Evidence: PMID 22345606

32. phosphatidyl-N-methylethanolamine methyltransferase (1-18:1, 2-16:1), ER membrane, EC 2.1.1.17, 2.1.1.71
   S-adenosyl-L-methionine + phosphatidyl-N-methylethanolamine (1-18:1, 2-16:1) => H+ + S-adenosyl-L-homocysteine + phosphatidyl-N,N-dimethylethanolamine (1-18:1, 2-16:1)  (endoplasmic reticulum membrane)
   Genes: OPI3
   Evidence: PMID 22345606

33. phosphatidyl-N,N-dimethylethanolamine methyltransferase (1-18:1, 2-16:1), ER membrane, EC 2.1.1.17, 2.1.1.71
   S-adenosyl-L-methionine + phosphatidyl-N,N-dimethylethanolamine (1-18:1, 2-16:1) => H+ + S-adenosyl-L-homocysteine + phosphatidylcholine (1-18:1, 2-16:1)  (endoplasmic reticulum membrane)
   Genes: OPI3
   Evidence: PMID 22345606

34. PE methyltransferase (1-16:0, 2-18:1), ER membrane, EC 2.1.1.17, 2.1.1.71
   S-adenosyl-L-methionine + phosphatidylethanolamine (1-16:0, 2-18:1) => H+ + S-adenosyl-L-homocysteine + phosphatidyl-N-methylethanolamine (1-16:0, 2-18:1)  (endoplasmic reticulum membrane)
   Genes: CHO2 or OPI3
   Evidence: PMID 22345606

35. phosphatidyl-N-methylethanolamine methyltransferase (1-16:0, 2-18:1), ER membrane, EC 2.1.1.17, 2.1.1.71
   S-adenosyl-L-methionine + phosphatidyl-N-methylethanolamine (1-16:0, 2-18:1) => H+ + S-adenosyl-L-homocysteine + phosphatidyl-N,N-dimethylethanolamine (1-16:0, 2-18:1)  (endoplasmic reticulum membrane)
   Genes: OPI3
   Evidence: PMID 22345606

36. phosphatidyl-N,N-dimethylethanolamine methyltransferase (1-16:0, 2-18:1), ER membrane, EC 2.1.1.17, 2.1.1.71
   S-adenosyl-L-methionine + phosphatidyl-N,N-dimethylethanolamine (1-16:0, 2-18:1) => H+ + S-adenosyl-L-homocysteine + phosphatidylcholine (1-16:0, 2-18:1)  (endoplasmic reticulum membrane)
   Genes: OPI3
   Evidence: PMID 22345606

37. PE methyltransferase (1-16:1, 2-18:1), ER membrane, EC 2.1.1.17, 2.1.1.71
   S-adenosyl-L-methionine + phosphatidylethanolamine (1-16:1, 2-18:1) => H+ + S-adenosyl-L-homocysteine + phosphatidyl-N-methylethanolamine (1-16:1, 2-18:1)  (endoplasmic reticulum membrane)
   Genes: CHO2 or OPI3
   Evidence: PMID 22345606

38. phosphatidyl-N-methylethanolamine methyltransferase (1-16:1, 2-18:1), ER membrane, EC 2.1.1.17, 2.1.1.71
   S-adenosyl-L-methionine + phosphatidyl-N-methylethanolamine (1-16:1, 2-18:1) => H+ + S-adenosyl-L-homocysteine + phosphatidyl-N,N-dimethylethanolamine (1-16:1, 2-18:1)  (endoplasmic reticulum membrane)
   Genes: OPI3
   Evidence: PMID 22345606

39. phosphatidyl-N,N-dimethylethanolamine methyltransferase (1-16:1, 2-18:1), ER membrane, EC 2.1.1.17, 2.1.1.71
   S-adenosyl-L-methionine + phosphatidyl-N,N-dimethylethanolamine (1-16:1, 2-18:1) => H+ + S-adenosyl-L-homocysteine + phosphatidylcholine (1-16:1, 2-18:1)  (endoplasmic reticulum membrane)
   Genes: OPI3
   Evidence: PMID 22345606

40. PE methyltransferase (1-18:1, 2-18:1), ER membrane, EC 2.1.1.17, 2.1.1.71
   S-adenosyl-L-methionine + phosphatidylethanolamine (1-18:1, 2-18:1) => H+ + S-adenosyl-L-homocysteine + phosphatidyl-N-methylethanolamine (1-18:1, 2-18:1)  (endoplasmic reticulum membrane)
   Genes: CHO2 or OPI3
   Evidence: PMID 22345606

41. phosphatidyl-N-methylethanolamine methyltransferase (1-18:1, 2-18:1), ER membrane, EC 2.1.1.17, 2.1.1.71
   S-adenosyl-L-methionine + phosphatidyl-N-methylethanolamine (1-18:1, 2-18:1) => H+ + S-adenosyl-L-homocysteine + phosphatidyl-N,N-dimethylethanolamine (1-18:1, 2-18:1)  (endoplasmic reticulum membrane)
   Genes: OPI3
   Evidence: PMID 22345606

42. phosphatidyl-N,N-dimethylethanolamine methyltransferase (1-18:1, 2-18:1), ER membrane, EC 2.1.1.17, 2.1.1.71
   S-adenosyl-L-methionine + phosphatidyl-N,N-dimethylethanolamine (1-18:1, 2-18:1) => H+ + S-adenosyl-L-homocysteine + phosphatidylcholine (1-18:1, 2-18:1)  (endoplasmic reticulum membrane)
   Genes: OPI3
   Evidence: PMID 22345606

43. ethanolaminephosphotransferase (1-18:0, 2-18:1), ER membrane, EC 2.7.8.1, 2.7.8.2
   diglyceride (1-18:0, 2-18:1) + CDP-ethanolamine => H+ + CMP + phosphatidylethanolamine (1-18:0, 2-18:1)  (endoplasmic reticulum membrane)
   Genes: EPT1
   Evidence: PMID 22345606

44. PE methyltransferase (1-18:0, 2-18:1), ER membrane, EC 2.1.1.17, 2.1.1.71
   S-adenosyl-L-methionine + phosphatidylethanolamine (1-18:0, 2-18:1) => H+ + S-adenosyl-L-homocysteine + phosphatidyl-N-methylethanolamine (1-18:0, 2-18:1)  (endoplasmic reticulum membrane)
   Genes: CHO2 or OPI3
   Evidence: PMID 22345606

45. phosphatidyl-N-methylethanolamine methyltransferase (1-18:0, 2-18:1), ER membrane, EC 2.1.1.17, 2.1.1.71
   S-adenosyl-L-methionine + phosphatidyl-N-methylethanolamine (1-18:0, 2-18:1) => H+ + S-adenosyl-L-homocysteine + phosphatidyl-N,N-dimethylethanolamine (1-18:0, 2-18:1)  (endoplasmic reticulum membrane)
   Genes: OPI3
   Evidence: PMID 22345606

46. phosphatidyl-N,N-dimethylethanolamine methyltransferase (1-18:0, 2-18:1), ER membrane, EC 2.1.1.17, 2.1.1.71
   S-adenosyl-L-methionine + phosphatidyl-N,N-dimethylethanolamine (1-18:0, 2-18:1) => H+ + S-adenosyl-L-homocysteine + phosphatidylcholine (1-18:0, 2-18:1)  (endoplasmic reticulum membrane)
   Genes: OPI3
   Evidence: PMID 22345606

47. lysoPC acyltransferase (1-16:0, 2-16:1), mitochondrial membrane
   1-acylglycerophosphocholine (16:0) + palmitoleoyl-CoA(4-) => phosphatidylcholine (1-16:0, 2-16:1) + CoA  (mitochondrial membrane)

48. lysoPC acyltransferase (1-16:0, 2-18:1), mitochondrial membrane
   1-acylglycerophosphocholine (16:0) + oleoyl-CoA => phosphatidylcholine (1-16:0, 2-18:1) + CoA  (mitochondrial membrane)

49. lysoPC acyltransferase (1-16:1, 2-16:1), mitochondrial membrane
   1-acylglycerophosphocholine (16:1) + palmitoleoyl-CoA(4-) => phosphatidylcholine (1-16:1, 2-16:1) + CoA  (mitochondrial membrane)

50. lysoPC acyltransferase (1-16:1, 2-18:1), mitochondrial membrane
   1-acylglycerophosphocholine (16:1) + oleoyl-CoA => phosphatidylcholine (1-16:1, 2-18:1) + CoA  (mitochondrial membrane)

51. lysoPC acyltransferase (1-18:0, 2-16:1), mitochondrial membrane
   1-acylglycerophosphocholine (18:0) + palmitoleoyl-CoA(4-) => phosphatidylcholine (1-18:0, 2-16:1) + CoA  (mitochondrial membrane)

52. lysoPC acyltransferase (1-18:0, 2-18:1), mitochondrial membrane
   1-acylglycerophosphocholine (18:0) + oleoyl-CoA => phosphatidylcholine (1-18:0, 2-18:1) + CoA  (mitochondrial membrane)

53. lysoPC acyltransferase (1-18:1, 2-16:1), mitochondrial membrane
   1-acylglycerophosphocholine (18:1) + palmitoleoyl-CoA(4-) => phosphatidylcholine (1-18:1, 2-16:1) + CoA  (mitochondrial membrane)

54. lysoPC acyltransferase (1-18:1, 2-18:1), mitochondrial membrane
   1-acylglycerophosphocholine (18:1) + oleoyl-CoA => phosphatidylcholine (1-18:1, 2-18:1) + CoA  (mitochondrial membrane)

55. LPC phospholipase B (16:1), ER membrane, EC 3.1.1.5
   H2O + 1-acylglycerophosphocholine (16:1) => H+ + palmitoleate + sn-glycero-3-phosphocholine  (endoplasmic reticulum membrane)
   Genes: NTE1
   Evidence: PMID 22345606

56. PC phospholipase B (1-16:0, 2-16:1), cell envelope, EC 3.1.1.5
   phosphatidylcholine (1-16:0, 2-16:1) + H2O => H+ + 1-acylglycerophosphocholine (16:0) + palmitoleate  (cell envelope)
   Genes: PLB1
   Evidence: PMID 22345606

57. LPC phospholipase B (16:0), cell envelope, EC 3.1.1.5
   H2O + 1-acylglycerophosphocholine (16:0) => H+ + sn-glycero-3-phosphocholine + palmitate  (cell envelope)
   Genes: PLB1
   Evidence: PMID 22345606

58. PC phospholipase B (1-16:1, 2-16:1), cell envelope, EC 3.1.1.5
   H2O + phosphatidylcholine (1-16:1, 2-16:1) => H+ + palmitoleate + 1-acylglycerophosphocholine (16:1)  (cell envelope)
   Genes: PLB1
   Evidence: PMID 22345606

59. LPC phospholipase B (16:1), cell envelope, EC 3.1.1.5
   H2O + 1-acylglycerophosphocholine (16:1) => H+ + sn-glycero-3-phosphocholine + palmitoleate  (cell envelope)
   Genes: PLB1
   Evidence: PMID 22345606

60. PC phospholipase B (1-18:0, 2-16:1), cell envelope, EC 3.1.1.5
   H2O + phosphatidylcholine (1-18:0, 2-16:1) => H+ + palmitoleate + 1-acylglycerophosphocholine (18:0)  (cell envelope)
   Genes: PLB1
   Evidence: PMID 22345606

61. LPC phospholipase B (18:0), cell envelope, EC 3.1.1.5
   H2O + 1-acylglycerophosphocholine (18:0) => H+ + sn-glycero-3-phosphocholine + stearate  (cell envelope)
   Genes: PLB1
   Evidence: PMID 22345606

62. PC phospholipase B (1-18:1, 2-16:1), cell envelope, EC 3.1.1.5
   H2O + phosphatidylcholine (1-18:1, 2-16:1) => H+ + palmitoleate + 1-acylglycerophosphocholine (18:1)  (cell envelope)
   Genes: PLB1
   Evidence: PMID 22345606

63. LPC phospholipase B (18:1), cell envelope, EC 3.1.1.5
   H2O + 1-acylglycerophosphocholine (18:1) => H+ + sn-glycero-3-phosphocholine + oleate  (cell envelope)
   Genes: PLB1
   Evidence: PMID 22345606

64. PC phospholipase B (1-16:0, 2-18:1), cell envelope, EC 3.1.1.5
   H2O + phosphatidylcholine (1-16:0, 2-18:1) => H+ + 1-acylglycerophosphocholine (16:0) + oleate  (cell envelope)
   Genes: PLB1
   Evidence: PMID 22345606

65. PC phospholipase B (1-16:1, 2-18:1), cell envelope, EC 3.1.1.5
   H2O + phosphatidylcholine (1-16:1, 2-18:1) => H+ + 1-acylglycerophosphocholine (16:1) + oleate  (cell envelope)
   Genes: PLB1
   Evidence: PMID 22345606

66. PC phospholipase B (1-18:0, 2-18:1), cell envelope, EC 3.1.1.5
   H2O + phosphatidylcholine (1-18:0, 2-18:1) => H+ + 1-acylglycerophosphocholine (18:0) + oleate  (cell envelope)
   Genes: PLB1
   Evidence: PMID 22345606

67. PC phospholipase B (1-18:1, 2-18:1), cell envelope, EC 3.1.1.5
   H2O + phosphatidylcholine (1-18:1, 2-18:1) => H+ + 1-acylglycerophosphocholine (18:1) + oleate  (cell envelope)
   Genes: PLB1
   Evidence: PMID 22345606

68. PE phospholipase B (1-16:0, 2-16:1), cell envelope, EC 3.1.1.5
   H2O + phosphatidylethanolamine (1-16:0, 2-16:1) => H+ + palmitoleate + 1-acylglycerophosphoethanolamine (16:0)  (cell envelope)
   Genes: PLB2 or PLB1
   Evidence: PMID 22345606

69. LPE phospholipase B (16:0), cell envelope, EC 3.1.1.5
   H2O + 1-acylglycerophosphoethanolamine (16:0) => H+ + palmitate + sn-glycero-3-phosphoethanolamine  (cell envelope)
   Genes: PLB2 or PLB1
   Evidence: PMID 22345606

70. PE phospholipase B (1-16:1, 2-16:1), cell envelope, EC 3.1.1.5
   H2O + phosphatidylethanolamine (1-16:1, 2-16:1) => H+ + palmitoleate + 1-acylglycerophosphoethanolamine (16:1)  (cell envelope)
   Genes: PLB2 or PLB1
   Evidence: PMID 22345606

71. LPE phospholipase B (16:1), cell envelope, EC 3.1.1.5
   H2O + 1-acylglycerophosphoethanolamine (16:1) => H+ + palmitoleate + sn-glycero-3-phosphoethanolamine  (cell envelope)
   Genes: PLB2 or PLB1
   Evidence: PMID 22345606

72. PE phospholipase B (1-18:0, 2-16:1), cell envelope, EC 3.1.1.5
   H2O + phosphatidylethanolamine (1-18:0, 2-16:1) => H+ + palmitoleate + 1-acylglycerophosphoethanolamine (18:0)  (cell envelope)
   Genes: PLB2 or PLB1
   Evidence: PMID 22345606

73. LPE phospholipase B (18:0), cell envelope, EC 3.1.1.5
   H2O + 1-acylglycerophosphoethanolamine (18:0) => H+ + stearate + sn-glycero-3-phosphoethanolamine  (cell envelope)
   Genes: PLB2 or PLB1
   Evidence: PMID 22345606

74. PE phospholipase B (1-18:1, 2-16:1), cell envelope, EC 3.1.1.5
   H2O + phosphatidylethanolamine (1-18:1, 2-16:1) => H+ + palmitoleate + 1-acylglycerophosphoethanolamine (18:1)  (cell envelope)
   Genes: PLB2 or PLB1
   Evidence: PMID 22345606

75. LPE phospholipase B (18:1), cell envelope, EC 3.1.1.5
   H2O + 1-acylglycerophosphoethanolamine (18:1) => H+ + oleate + sn-glycero-3-phosphoethanolamine  (cell envelope)
   Genes: PLB2 or PLB1
   Evidence: PMID 22345606

76. PE phospholipase B (1-16:0, 2-18:1), cell envelope, EC 3.1.1.5
   H2O + phosphatidylethanolamine (1-16:0, 2-18:1) => H+ + oleate + 1-acylglycerophosphoethanolamine (16:0)  (cell envelope)
   Genes: PLB2 or PLB1
   Evidence: PMID 22345606

77. PE phospholipase B (1-16:1, 2-18:1), cell envelope, EC 3.1.1.5
   H2O + phosphatidylethanolamine (1-16:1, 2-18:1) => H+ + oleate + 1-acylglycerophosphoethanolamine (16:1)  (cell envelope)
   Genes: PLB2 or PLB1
   Evidence: PMID 22345606

78. PE phospholipase B (1-18:0, 2-18:1), cell envelope, EC 3.1.1.5
   H2O + phosphatidylethanolamine (1-18:0, 2-18:1) => H+ + oleate + 1-acylglycerophosphoethanolamine (18:0)  (cell envelope)
   Genes: PLB2 or PLB1
   Evidence: PMID 22345606

79. PE phospholipase B (1-18:1, 2-18:1), cell envelope, EC 3.1.1.5
   H2O + phosphatidylethanolamine (1-18:1, 2-18:1) => H+ + oleate + 1-acylglycerophosphoethanolamine (18:1)  (cell envelope)
   Genes: PLB2 or PLB1
   Evidence: PMID 22345606

80. PS phospholipase B (1-18:0, 2-16:1), cell envelope, EC 3.1.1.5
   H2O + phosphatidyl-L-serine (1-18:0, 2-16:1) => H+ + palmitoleate + 1-acylglycerophosphoserine (18:0)  (cell envelope)
   Genes: PLB2 or PLB3
   Evidence: PMID 22345606

81. PI phospholipase B (1-18:1, 2-16:1), cell envelope, EC 3.1.1.5
   1-phosphatidyl-1D-myo-inositol (1-18:1, 2-16:1) + H2O => H+ + palmitoleate + 1-acylglycerophosphoinositol (18:1)  (cell envelope)
   Genes: PLB3
   Evidence: PMID 22345606

82. PG phospholipase C (1-16:0, 2-16:1), mitochondrial membrane, EC 3.1.4.-
   H2O + phosphatidylglycerol (1-16:0, 2-16:1) => 2 H+ + glycerol 3-phosphate + diglyceride (1-16:0, 2-16:1)  (mitochondrial membrane)
   Genes: PGC1
   Evidence: PMID 22345606
   Note: model.S(1588,1772) curated (PR #222)

83. PG phospholipase C (1-16:1, 2-16:1), mitochondrial membrane, EC 3.1.4.-
   H2O + phosphatidylglycerol (1-16:1, 2-16:1) => 2 H+ + glycerol 3-phosphate + diglyceride (1-16:1, 2-16:1)  (mitochondrial membrane)
   Genes: PGC1
   Evidence: PMID 22345606
   Note: model.S(1588,1773) curated (PR #222)

84. PG phospholipase C (1-18:0, 2-16:1), mitochondrial membrane, EC 3.1.4.-
   H2O + phosphatidylglycerol (1-18:0, 2-16:1) => 2 H+ + glycerol 3-phosphate + diglyceride (1-18:0, 2-16:1)  (mitochondrial membrane)
   Genes: PGC1
   Evidence: PMID 22345606
   Note: model.S(1588,1774) curated (PR #222)

85. PG phospholipase C (1-18:1, 2-16:1), mitochondrial membrane, EC 3.1.4.-
   H2O + phosphatidylglycerol (1-18:1, 2-16:1) => 2 H+ + glycerol 3-phosphate + diglyceride (1-18:1, 2-16:1)  (mitochondrial membrane)
   Genes: PGC1
   Evidence: PMID 22345606
   Note: model.S(1588,1775) curated (PR #222)

86. PG phospholipase C (1-16:0, 2-18:1), mitochondrial membrane, EC 3.1.4.-
   H2O + phosphatidylglycerol (1-16:0, 2-18:1) => 2 H+ + glycerol 3-phosphate + diglyceride (1-16:0, 2-18:1)  (mitochondrial membrane)
   Genes: PGC1
   Evidence: PMID 22345606
   Note: model.S(1588,1776) curated (PR #222)

87. PG phospholipase C (1-16:1, 2-18:1), mitochondrial membrane, EC 3.1.4.-
   H2O + phosphatidylglycerol (1-16:1, 2-18:1) => 2 H+ + glycerol 3-phosphate + diglyceride (1-16:1, 2-18:1)  (mitochondrial membrane)
   Genes: PGC1
   Evidence: PMID 22345606
   Note: model.S(1588,1777) curated (PR #222)

88. PC phospholipase D (1-16:0, 2-16:1), cell envelope, EC 3.1.4.4
   H+ + phosphatidylcholine (1-16:0, 2-16:1) + H2O => choline + phosphatidate (1-16:0, 2-16:1)  (cell envelope)
   Genes: SPO14
   Evidence: PMID 22345606
   Note: model.S(600,1778) curated (PR #222)

89. PC phospholipase D (1-16:1, 2-16:1), cell envelope, EC 3.1.4.4
   H+ + H2O + phosphatidylcholine (1-16:1, 2-16:1) => choline + phosphatidate (1-16:1, 2-16:1)  (cell envelope)
   Genes: SPO14
   Evidence: PMID 22345606
   Note: model.S(600,1779) curated (PR #222)

90. PC phospholipase D (1-18:0, 2-16:1), cell envelope, EC 3.1.4.4
   H+ + H2O + phosphatidylcholine (1-18:0, 2-16:1) => choline + phosphatidate (1-18:0, 2-16:1)  (cell envelope)
   Genes: SPO14
   Evidence: PMID 22345606
   Note: model.S(600,1780) curated (PR #222)

91. PC phospholipase D (1-18:1, 2-16:1), cell envelope, EC 3.1.4.4
   H+ + H2O + phosphatidylcholine (1-18:1, 2-16:1) => choline + phosphatidate (1-18:1, 2-16:1)  (cell envelope)
   Genes: SPO14
   Evidence: PMID 22345606
   Note: model.S(600,1781) curated (PR #222)

92. PC phospholipase D (1-16:0, 2-18:1), cell envelope, EC 3.1.4.4
   H+ + H2O + phosphatidylcholine (1-16:0, 2-18:1) => choline + phosphatidate (1-16:0, 2-18:1)  (cell envelope)
   Genes: SPO14
   Evidence: PMID 22345606
   Note: model.S(600,1782) curated (PR #222)

93. PC phospholipase D (1-16:1, 2-18:1), cell envelope, EC 3.1.4.4
   H+ + H2O + phosphatidylcholine (1-16:1, 2-18:1) => choline + phosphatidate (1-16:1, 2-18:1)  (cell envelope)
   Genes: SPO14
   Evidence: PMID 22345606
   Note: model.S(600,1783) curated (PR #222)

94. PC phospholipase D (1-18:0, 2-18:1), cell envelope, EC 3.1.4.4
   H+ + H2O + phosphatidylcholine (1-18:0, 2-18:1) => choline + phosphatidate (1-18:0, 2-18:1)  (cell envelope)
   Genes: SPO14
   Evidence: PMID 22345606
   Note: model.S(600,1784) curated (PR #222)

95. PC phospholipase D (1-18:1, 2-18:1), cell envelope, EC 3.1.4.4
   H+ + H2O + phosphatidylcholine (1-18:1, 2-18:1) => choline + phosphatidate (1-18:1, 2-18:1)  (cell envelope)
   Genes: SPO14
   Evidence: PMID 22345606
   Note: model.S(600,1785) curated (PR #222)